Pathway: Pyruvate metabolism - Brevibacterium sp. BDJS002
KEGG pathway breb00620
Organism: Brevibacterium sp. BDJS002 (Prokaryotes > Bacteria > Actinomycetota > Brevibacterium)
Derived from the reference map by orthology, which does not show that the pathway is active here.
Only part of this genome's gene assignments is listed here.
Class: Metabolism > Carbohydrate metabolism

[Pyruvate oxidation, pyruvate => acetyl-CoA (module M00307, complete in this genome)]
(1) Pyruvate + Thiamin diphosphate => 2-(alpha-Hydroxyethyl)thiamine diphosphate. Pyruvate + Thiamin diphosphate <=> 2-(alpha-Hydroxyethyl)thiamine diphosphate + CO2 (R00014, EC 1.2.4.1). Catalysed by pyruvate dehydrogenase E1 component: aceE (PGC08_04570).
(2) 2-(alpha-Hydroxyethyl)thiamine diphosphate + Enzyme N6-(lipoyl)lysine <=> [Dihydrolipoyllysine-residue acetyltransferase] S-acetyldihydrolipoyllysine + Thiamin diphosphate (R03270, EC 1.2.4.1). Catalysed by pyruvate dehydrogenase E1 component: aceE.
(3) [Dihydrolipoyllysine-residue acetyltransferase] S-acetyldihydrolipoyllysine <=> Acetyl-CoA + Enzyme N6-(dihydrolipoyl)lysine. Acetyl-CoA + Enzyme N6-(dihydrolipoyl)lysine <=> CoA + [Dihydrolipoyllysine-residue acetyltransferase] S-acetyldihydrolipoyllysine (R02569, EC 2.3.1.12). Catalysed by pyruvate dehydrogenase E2 component (dihydrolipoyllysine-residue acetyltransferase): sucB (PGC08_10090).
- Alternative to steps 1-3: Pyruvate => Acetyl-CoA. Pyruvate + CoA + NAD+ <=> Acetyl-CoA + CO2 + NADH + H+ (R00209, EC 1.2.1.104). Catalysed by pyruvate dehydrogenase E1 component: aceE; dihydrolipoyl dehydrogenase: lpdA (PGC08_10095); pyruvate dehydrogenase E2 component (dihydrolipoyllysine-residue acetyltransferase): sucB.
(4) Enzyme N6-(dihydrolipoyl)lysine <=> Enzyme N6-(lipoyl)lysine. Enzyme N6-(dihydrolipoyl)lysine + NAD+ <=> Enzyme N6-(lipoyl)lysine + NADH + H+ (R07618, EC 1.8.1.4). Catalysed by dihydrolipoyl dehydrogenase: lpdA.

[Further reactions]
- Phosphoenolpyruvate => Pyruvate. ATP + Pyruvate <=> ADP + Phosphoenolpyruvate (R00200, EC 2.7.1.40). Catalysed by pyruvate kinase: pyk (PGC08_11055).
- Acetyl-CoA => Acetoacetyl-CoA. 2 Acetyl-CoA <=> CoA + Acetoacetyl-CoA (R00238, EC 2.3.1.9). Catalysed by acetyl-CoA C-acetyltransferase: PGC08_00890, PGC08_09130, PGC08_18465.
- Acetyl-CoA => (S)-Malate. (S)-Malate + CoA <=> Acetyl-CoA + H2O + Glyoxylate (R00472, EC 2.3.3.9). Catalysed by malate synthase: aceB (PGC08_02230), aceB (PGC08_12770).
- Pyruvate => Acetate. Pyruvate + Ubiquinone + H2O <=> Acetate + Ubiquinol + CO2 (R03145, EC 1.2.5.1). Catalysed by pyruvate dehydrogenase (quinone): poxB (PGC08_17430).
- Acetyl-CoA => alpha-Isopropylmalate. alpha-Isopropylmalate + CoA <=> Acetyl-CoA + 3-Methyl-2-oxobutanoic acid + H2O (R01213, EC 2.3.3.13). Catalysed by 2-isopropylmalate synthase: leuA (PGC08_11640).
- Phosphoenolpyruvate => Pyruvate. Nucleoside triphosphate + Pyruvate <=> NDP + Phosphoenolpyruvate (R02320, EC 2.7.1.40). Catalysed by pyruvate kinase: pyk.
- (S)-Malate <=> Fumarate. (S)-Malate <=> Fumarate + H2O (R01082, EC 4.2.1.2). Catalysed by fumarate hydratase, class I: PGC08_01415.
- Ethanol <=> Acetaldehyde. Ethanol + NAD+ <=> Acetaldehyde + NADH + H+ (R00754, EC 1.1.1.1). Catalysed by alcohol dehydrogenase, propanol-preferring: adhP (PGC08_06160).

[Modules complete in this genome]
- Pyruvate oxidation, pyruvate => acetyl-CoA (M00307)
